beta-alanine biosynthesis II in an organism or community that the file does not name
Subsystem of GCA_900447045.1 (dienerlab/2026_strain_course), a genome-scale metabolic model of an organism or community that the file does not name. It holds 6 reactions and 2 genes.

1. Propanoyl-CoA:(acceptor) 2,3-oxidoreductase, EC 1.3.8.1
   2 H+ + FAD + Propionyl-CoA => Acrylyl-CoA + FADH2  (cytosol)
   Genes: UAWH01000014_1_135

2. 3-Hydroxypropionyl-CoA hydro-lyase, EC 4.2.1.116
   3-Hydroxypropanoyl-CoA <=> H2O + Acrylyl-CoA  (cytosol)
   Genes: UAWH01000014_1_134

3. Butanoyl-CoA:oxygen 2-oxidoreductase, EC 1.3.8.1
   FADH2 + Crotonyl-CoA => H+ + FAD + Butyryl-CoA  (cytosol)
   Genes: UAWH01000014_1_135

4. 2-Methylpropanoyl-CoA:oxygen 2,3-oxidoreductase, EC 1.3.8.1
   O2 + 2 Isobutyryl-CoA => 2 H2O + 2 Methacrylyl-CoA  (cytosol)
   Genes: UAWH01000014_1_135

5. (S)-2-methylbutanoyl-CoA:oxygen 2,3-oxidoreductase, EC 1.3.8.1
   O2 + 2 2-Methylbutyryl-CoA => 2 H2O + 2 Tiglyl-CoA  (cytosol)
   Genes: UAWH01000014_1_135

6. Hexanoyl-CoA:(acceptor) 2,3-oxidoreductase, EC 1.3.8.1
   H+ + FAD + Hexanoyl-CoA <=> FADH2 + (2E)-Hexenoyl-CoA  (cytosol)
   Genes: UAWH01000014_1_135